SRR9220693.asm1 (Gibbons-Lab/2021_microbiome_course_data): Histidine metabolism
Organism: an organism or community that the file does not name
13 reactions and 11 genes.
The model file names no subsystems; reactions are grouped by the subsystem or pathway that their identifiers have in BiGG, VMH, KEGG or MetaCyc, so a group may be only a fragment of its pathway.

1. Phosphoribosylpyrophosphate synthetase, EC 2.7.6.1
   ATP + Alpha-D-Ribose 5-phosphate ⇌ AMP + H+ + 5-Phospho-alpha-D-ribose 1-diphosphate  (cytosol)
   Genes: k141_11_73 or k141_22_475
   MetaNetX MNXR103215

2. ATP phosphoribosyltransferase, EC 2.4.2.17
   ATP + 5-Phospho-alpha-D-ribose 1-diphosphate → Diphosphate + 1-(5-Phosphoribosyl)-ATP  (cytosol)
   Genes: k141_22_456
   Rhea 18473, 18474; KEGG R01071; MetaNetX MNXR96132

3. Phosphoribosyl-ATP pyrophosphatase, EC 3.6.1.31
   H2O + 1-(5-Phosphoribosyl)-ATP → H+ + Diphosphate + 1-(5-Phosphoribosyl)-AMP  (cytosol)
   Genes: k141_17_161 or k141_22_457 or k141_22_463
   Rhea 22828, 22829; KEGG R04035; MetaNetX MNXR103155

4. Phosphoribosyl-AMP cyclohydrolase, EC 3.5.4.19
   H2O + 1-(5-Phosphoribosyl)-AMP → 1-(5-Phosphoribosyl)-5-[(5-phosphoribosylamino)methylideneamino]imidazole-4-carboxamide  (cytosol)
   Genes: k141_17_161 or k141_22_463
   Rhea 20049, 20050; KEGG R04037; MetaNetX MNXR103154

5. 1-(5-phosphoribosyl)-5-[(5-phosphoribosylamino)methylideneamino)imidazole-4-carboxamide isomerase, EC 5.3.1.16
   1-(5-Phosphoribosyl)-5-[(5-phosphoribosylamino)methylideneamino]imidazole-4-carboxamide ⇌ 5-[(5-phospho-1-deoxyribulos-1-ylamino)methylideneamino]-1-(5-phosphoribosyl)imidazole-4-carboxamide  (cytosol)
   Genes: k141_17_156
   Rhea 15469, 15470; KEGG R04640; MetaNetX MNXR103169

6. Imidazole-glycerol-3-phosphate synthase, EC 2.4.2.-, 4.1.3.-
   L-Glutamine + 5-[(5-phospho-1-deoxyribulos-1-ylamino)methylideneamino]-1-(5-phosphoribosyl)imidazole-4-carboxamide → 5-Amino-1-(5-Phospho-D-ribosyl)imidazole-4-carboxamide + D-erythro-1-(Imidazol-4-yl)glycerol 3-phosphate + L-Glutamate + H+  (cytosol)
   Genes: k141_22_464 or (k141_17_157 and k141_22_464)
   Rhea 24793, 24794; KEGG R04558; MetaNetX MNXR100811

7. Imidazoleglycerol-phosphate dehydratase, EC 4.2.1.19
   D-erythro-1-(Imidazol-4-yl)glycerol 3-phosphate → H2O + 3-(Imidazol-4-yl)-2-oxopropyl phosphate  (cytosol)
   Genes: k141_17_159
   Rhea 11040, 11041; KEGG R03457; MetaNetX MNXR100813

8. Histidinol-phosphate transaminase, EC 2.6.1.9
   L-Glutamate + 3-(Imidazol-4-yl)-2-oxopropyl phosphate → 2-Oxoglutarate + L-Histidinol phosphate  (cytosol)
   Genes: k141_17_160
   Rhea 23744, 23745; KEGG R03243; MetaNetX MNXR95852

9. Histidinol-phosphatase, EC 3.1.3.15
   H2O + L-Histidinol phosphate → L-Histidinol + Phosphate  (cytosol)
   Genes: k141_17_159
   Rhea 14465, 14466; KEGG R03013; MetaNetX MNXR100642

10. Histidinol dehydrogenase, cytosol, EC 1.1.1.23
   H2O + L-Histidinol + 2 Nicotinamide adenine dinucleotide → 3 H+ + L-Histidine + 2 Nicotinamide adenine dinucleotide - reduced  (cytosol)
   Genes: k141_17_161
   Rhea 20641, 20642; KEGG R01158; MetaNetX MNXR100587

11. Histidinol dehydrogenase, EC 1.1.1.23
   H2O + L-Histidinol + 2 Nicotinamide adenine dinucleotide → 3 H+ + L-Histidine + 2 Nicotinamide adenine dinucleotide - reduced  (cytosol)
   Genes: k141_17_161
   Rhea 20641, 20642; KEGG R01158; MetaNetX MNXR100587

12. Histidinol dehydrogenase step (Histidinal forming)
   L-Histidinol + Nicotinamide adenine dinucleotide ⇌ H+ + L-histidinal + Nicotinamide adenine dinucleotide - reduced  (cytosol)
   Genes: k141_17_161

13. Histidinol dehydrogenase (histidine forming)
   H2O + L-histidinal + Nicotinamide adenine dinucleotide → 2 H+ + L-Histidine + Nicotinamide adenine dinucleotide - reduced  (cytosol)
   Genes: k141_17_161